Gut microbiome atlas model msp_0020: Alanine, aspartate and glutamate metabolism
Organism: [Clostridium] clostridioforme 1 (metagenomic species pangenome msp_0020)
17 reactions.
The model file names no subsystems; reactions are grouped by the subsystem or pathway that their identifiers have in BiGG, VMH, KEGG or MetaCyc, so a group may be only a fragment of its pathway.

reaction | equation | compartment | EC | gene rule | PMID
L-Glutamate:NAD+ oxidoreductase (deaminating) | NADH + NH3 + 2-Oxoglutarate + H+ -> H2O + NAD + L-Glutamate | cytosol | 1.4.1.2, 1.4.1.3, 1.4.1.4 | - | -
L-Glutamate:ammonia ligase (ADP-forming) | ATP + NH3 + L-Glutamate -> ADP + Phosphate + L-Glutamine + H+ | cytosol | 6.3.1.2 | - | -
L-Glutamate:NADP+ oxidoreductase (transaminating) | NADPH + 2-Oxoglutarate + L-Glutamine + H+ -> NADP + 2 L-Glutamate | cytosol | 1.4.1.13 | - | -
L-Alanine:2-oxoglutarate aminotransferase | 2-Oxoglutarate + L-Alanine <-> Pyruvate + L-Glutamate | cytosol | 2.6.1.2 | - | -
L-Alanine:glyoxylate aminotransferase | L-Alanine + Glyoxalate <-> Pyruvate + Glycine | cytosol | 2.6.1.44 | - | -
L-Aspartate:2-oxoglutarate aminotransferase | 2-Oxoglutarate + L-Aspartate <-> L-Glutamate + Oxaloacetate | cytosol | 2.6.1.1 | - | -
4-Aminobutanoate:2-oxoglutarate aminotransferase | 2-Oxoglutarate + GABA <-> L-Glutamate + 4-Oxobutanoate | cytosol | 2.6.1.19 | - | -
L-Glutamine amidohydrolase | H2O + L-Glutamine -> NH3 + L-Glutamate | cytosol | 3.5.1.2, 3.5.1.38, 6.3.5.5 | - | -
L-aspartate:L-glutamine amido-ligase (AMP-forming) | H2O + ATP + L-Aspartate + L-Glutamine -> PPi + AMP + L-Glutamate + L-Asparagine | cytosol | 6.3.5.4 | - | -
L-Asparagine amidohydrolase | H2O + L-Asparagine -> NH3 + L-Aspartate | cytosol | 3.5.1.1, 3.5.1.38 | - | -
L-Aspartic acid:oxygen oxidoreductase (deaminating) | H2O + O2 + L-Aspartate -> NH3 + H2O2 + Oxaloacetate | cytosol | 1.4.3.2, 1.4.3.16 | - | -
L-Aspartate:ammonia ligase (AMP-forming) | ATP + NH3 + L-Aspartate -> PPi + AMP + L-Asparagine | cytosol | 6.3.1.1 | - | -
L-Aspartate ammonia-lyase | L-Aspartate -> NH3 + Fumarate | cytosol | 3.5.1.38, 4.3.1.1 | - | -
L-Citrulline:L-aspartate ligase (AMP-forming) | ATP + L-Aspartate + Citrulline <-> PPi + AMP + L-Argininosuccinate | cytosol | 6.3.4.5 | - | -
N-(L-Argininosuccinate) arginie-lyase | L-Argininosuccinate -> L-Arginine + Fumarate | cytosol | 4.3.2.1 | - | -
L-Glutamine:D-fructose-6-phosphate aminotransferase (hexose | L-Glutamine + D-fructose-6-phosphate -> L-Glutamate + D-Glucosamine phosphate | cytosol | 2.6.1.16 | - | -
L-Glutamate:NADP+ oxidoreductase (deaminating) | NADPH + NH3 + 2-Oxoglutarate + H+ -> H2O + NADP + L-Glutamate | cytosol | 1.4.1.3, 1.4.1.4 | - | -